# Microbial metabolism in diverse environments - Acinetobacter sp. Ac-14 (part 2 of 2)
KEGG pathway acic01120
Organism: Acinetobacter sp. Ac-14 (Prokaryotes > Bacteria > other Gammaproteobacteria > Acinetobacter)
Derived from the reference map by orthology, which does not show that the pathway is active here.
Only part of this genome's gene assignments is listed here.

Further reactions:
- Uroporphyrinogen III <=> Precorrin 2. 2 S-Adenosyl-L-methionine + Uroporphyrinogen III <=> 2 S-Adenosyl-L-homocysteine + Precorrin 2 (R03194, EC 2.1.1.107). Catalysed by uroporphyrin-III C-methyltransferase / precorrin-2 dehydrogenase / sirohydrochlorin ferrochelatase: cobA (IOD65_04885).
- Precorrin 2 <=> Sirohydrochlorin. Precorrin 2 + NAD+ <=> Sirohydrochlorin + NADH + H+ (R03947, EC 1.3.1.76). Catalysed by uroporphyrin-III C-methyltransferase / precorrin-2 dehydrogenase / sirohydrochlorin ferrochelatase: cobA.
- 3-Phospho-D-glycerate <=> 3-Phosphonooxypyruvate. 3-Phospho-D-glycerate + NAD+ <=> 3-Phosphonooxypyruvate + NADH + H+ (R01513, EC 1.1.1.95). Catalysed by D-3-phosphoglycerate dehydrogenase / 2-oxoglutarate reductase: serA (IOD65_02710).
- L-Serine <=> O-Acetyl-L-serine. L-Serine + Acetyl-CoA <=> O-Acetyl-L-serine + CoA (R00586, EC 2.3.1.30). Catalysed by serine O-acetyltransferase: cysE (IOD65_11585).
- Hydrogen sulfide + O-Acetyl-L-serine <=> Acetate + L-Cysteine. O-Acetyl-L-serine + Hydrogen sulfide <=> L-Cysteine + Acetate (R00897, EC 2.5.1.47). Catalysed by cysteine synthase: cysK (IOD65_18730).
- alpha-D-Glucose 6-phosphate <=> beta-D-Fructose 6-phosphate (R02740, EC 5.3.1.9). Catalysed by glucose-6-phosphate isomerase: pgi.
- Toluate <=> cis-1,2-Dihydroxy-4-methylcyclohexa-3,5-diene-1-carboxylate. Toluate + Oxygen + NADPH + H+ <=> cis-1,2-Dihydroxy-4-methylcyclohexa-3,5-diene-1-carboxylate + NADP+ (R05291, EC 1.14.12.-). Catalysed by benzoate/toluate 1,2-dioxygenase subunit alpha: benA; benzoate/toluate 1,2-dioxygenase subunit beta: benB; benzoate/toluate 1,2-dioxygenase reductase component: IOD65_13155.
- cis-1,2-Dihydroxy-4-methylcyclohexa-3,5-diene-1-carboxylate <=> 4-Methylcatechol. cis-1,2-Dihydroxy-4-methylcyclohexa-3,5-diene-1-carboxylate + NADP+ <=> 4-Methylcatechol + CO2 + NADPH + H+ (R05293, EC 1.3.1.67). Catalysed by dihydroxycyclohexadiene carboxylate dehydrogenase: IOD65_13160.
- 4-Maleylacetoacetate <=> 4-Fumarylacetoacetate (R03181, EC 5.2.1.2). Catalysed by maleylacetoacetate isomerase: maiA (IOD65_01310).
- 3,4-Dihydroxybenzoate <=> 3-Carboxy-cis,cis-muconate. 3,4-Dihydroxybenzoate + Oxygen <=> 3-Carboxy-cis,cis-muconate (R01631, EC 1.13.11.3). Catalysed by protocatechuate 3,4-dioxygenase, alpha subunit: pcaG (IOD65_09405); protocatechuate 3,4-dioxygenase, beta subunit: pcaH (IOD65_09400).
- 4-Hydroxybenzoate <=> 3,4-Dihydroxybenzoate. 4-Hydroxybenzoate + Oxygen + NADPH + H+ <=> 3,4-Dihydroxybenzoate + NADP+ + H2O (R01298, EC 1.14.13.2). Catalysed by p-hydroxybenzoate 3-monooxygenase: pobA (IOD65_12280).
- Benzoate <=> (1R,6S)-1,6-Dihydroxycyclohexa-2,4-diene-1-carboxylate. Benzoate + NADPH + H+ + Oxygen <=> (1R,6S)-1,6-Dihydroxycyclohexa-2,4-diene-1-carboxylate + NADP+ (R05622, EC 1.14.12.10). Catalysed by benzoate/toluate 1,2-dioxygenase subunit alpha: benA; benzoate/toluate 1,2-dioxygenase subunit beta: benB; benzoate/toluate 1,2-dioxygenase reductase component: IOD65_13155.
- S-Formylglutathione <=> Formate. S-Formylglutathione + H2O <=> Formate + Glutathione (R00527, EC 3.1.2.12). Catalysed by S-formylglutathione hydrolase: fghA (IOD65_16300), fghA (IOD65_19160).
- Salicylate <=> Catechol. Salicylate + Oxygen + NADH + H+ <=> Catechol + CO2 + NAD+ + H2O (R00818, EC 1.14.13.1). Catalysed by salicylate hydroxylase: salA (IOD65_07505).
- 3-Hydroxypimeloyl-CoA <=> 3-Oxopimeloyl-CoA. 3-Hydroxypimeloyl-CoA + NAD+ <=> 3-Oxopimeloyl-CoA + NADH + H+ (R05305, EC 1.1.1.35). Catalysed by 3-hydroxyacyl-CoA dehydrogenase / enoyl-CoA hydratase / 3-hydroxybutyryl-CoA epimerase / enoyl-CoA isomerase: fadB.
- 3-Oxopimeloyl-CoA <=> Glutaryl-CoA. 3-Oxopimeloyl-CoA + CoA <=> Glutaryl-CoA + Acetyl-CoA (R05586, EC 2.3.1.16). Catalysed by acetyl-CoA acyltransferase: fadA.
- 5-Hydroxyisourate <=> 5-Hydroxy-2-oxo-4-ureido-2,5-dihydro-1H-imidazole-5-carboxylate. 5-Hydroxyisourate + H2O <=> 5-Hydroxy-2-oxo-4-ureido-2,5-dihydro-1H-imidazole-5-carboxylate (R06601, EC 3.5.2.17). Catalysed by 5-hydroxyisourate hydrolase: uraH (IOD65_01660), uraH (IOD65_07365), uraH (IOD65_09630), uraH (IOD65_19025).
- (S)-Allantoin <=> Allantoate. (S)-Allantoin + H2O <=> Allantoate (R02425, EC 3.5.2.5). Catalysed by allantoinase: puuE (IOD65_01670), puuE (IOD65_19035).
- Urea <=> HCO3- + Ammonia. Urea + 2 H2O <=> HCO3- + 2 Ammonia (R13420, EC 3.5.1.5). Catalysed by urease subunit alpha: ureC (IOD65_14550); urease subunit gamma: ureA (IOD65_14565).
- Ammonia <=> L-Glutamine. ATP + L-Glutamate + Ammonia <=> ADP + Orthophosphate + L-Glutamine (R00253, EC 6.3.1.2). Catalysed by glutamine synthetase: glnA (IOD65_06690).
- Urate <=> 5-Hydroxyisourate. Urate + NADH + H+ + Oxygen <=> 5-Hydroxyisourate + NAD+ + H2O (R09514, EC 1.14.13.113). Catalysed by FAD-dependent urate hydroxylase: hpxO (IOD65_01645), hpxO (IOD65_09645).
- 3-Oxoadipate <=> 3-Oxoadipyl-CoA. Succinyl-CoA + 3-Oxoadipate <=> Succinate + 3-Oxoadipyl-CoA (R02990, EC 2.8.3.6). Catalysed by 3-oxoadipate CoA-transferase, beta subunit: IOD65_12160.
- D-Glucose 1-phosphate <=> UDP-glucose. UTP + D-Glucose 1-phosphate <=> Diphosphate + UDP-glucose (R00289, EC 2.7.7.9). Catalysed by UTP--glucose-1-phosphate uridylyltransferase: galU (IOD65_00515).
- O-Phospho-L-serine <=> L-Serine. O-Phospho-L-serine + H2O <=> L-Serine + Orthophosphate (R00582, EC 3.1.3.3). Catalysed by phosphoserine phosphatase: serB (IOD65_01490); phosphoserine / homoserine phosphotransferase: thrH (IOD65_04520).
- (R)-Lactate <=> Pyruvate. (R)-Lactate + NAD+ <=> Pyruvate + NADH + H+ (R00704, EC 1.1.1.28). Catalysed by D-lactate dehydrogenase (quinone): dld (IOD65_00480).
- Ethanol <=> Acetaldehyde. Ethanol + NAD+ <=> Acetaldehyde + NADH + H+ (R00754, EC 1.1.1.1). Catalysed by alcohol dehydrogenase: IOD65_08315.
- alpha-D-Glucose <=> beta-D-Glucose (R01602, EC 5.1.3.3). Catalysed by aldose 1-epimerase: IOD65_14815.
- Pyridoxamine <=> Pyridoxal. Pyridoxamine + H2O + Oxygen <=> Pyridoxal + Ammonia + Hydrogen peroxide (R01710, EC 1.4.3.5). Catalysed by pyridoxamine 5'-phosphate oxidase: pdxH (IOD65_01830).
- Pyridoxine <=> Pyridoxal. Pyridoxine + Oxygen <=> Pyridoxal + Hydrogen peroxide (R01711, EC 1.4.3.5). Catalysed by pyridoxamine 5'-phosphate oxidase: pdxH.
- L-Homoserine <=> O-Phospho-L-homoserine. ATP + L-Homoserine <=> ADP + O-Phospho-L-homoserine (R01771, EC 2.7.1.39). Catalysed by phosphoserine / homoserine phosphotransferase: thrH.
- (4R,7R)-4-Isopropenyl-7-methyl-2-oxo-oxepanone <=> (3R)-6-Hydroxy-3-isopropenyl-heptanoate. (4R,7R)-4-Isopropenyl-7-methyl-2-oxo-oxepanone + H2O <=> (3R)-6-Hydroxy-3-isopropenyl-heptanoate (R06390, EC 3.1.1.83). Catalysed by epsilon-lactone hydrolase: IOD65_14190.
- epsilon-Caprolactone <=> 6-Hydroxyhexanoic acid. epsilon-Caprolactone + H2O <=> 6-Hydroxyhexanoic acid (R03751, EC 3.1.1.83). Catalysed by epsilon-lactone hydrolase: IOD65_14190.
- N-Succinyl-LL-2,6-diaminoheptanedioate <=> LL-2,6-Diaminoheptanedioate. N-Succinyl-LL-2,6-diaminoheptanedioate + H2O <=> Succinate + LL-2,6-Diaminoheptanedioate (R02734, EC 3.5.1.18). Catalysed by succinyl-diaminopimelate desuccinylase: dapE (IOD65_04325).
- LL-2,6-Diaminoheptanedioate <=> meso-2,6-Diaminoheptanedioate (R02735, EC 5.1.1.7). Catalysed by diaminopimelate epimerase: dapF (IOD65_05635).
- meso-2,6-Diaminoheptanedioate <=> L-Lysine. meso-2,6-Diaminoheptanedioate <=> L-Lysine + CO2 (R00451, EC 4.1.1.20). Catalysed by diaminopimelate decarboxylase: lysA (IOD65_05630).
- D-Fructose <=> D-Fructose 1-phosphate. Protein N(pi)-phospho-L-histidine + D-Fructose <=> Protein histidine + D-Fructose 1-phosphate (R03232, EC 2.7.1.202). Catalysed by fructose PTS system EIIBC or EIIC component: IOD65_08815.
- 2-Carboxy-2,5-dihydro-5-oxofuran-2-acetate <=> 2-Oxo-2,3-dihydrofuran-5-acetate. 2-Carboxy-2,5-dihydro-5-oxofuran-2-acetate <=> 2-Oxo-2,3-dihydrofuran-5-acetate + CO2 (R03470, EC 4.1.1.44). Catalysed by 4-carboxymuconolactone decarboxylase: IOD65_06795, pcaC (IOD65_09395).
- 7-Methyl-3-oxo-6-octenoyl-CoA <=> 5-Methylhex-4-enoyl-CoA + Acetyl-CoA. 7-Methyl-3-oxo-6-octenoyl-CoA + CoA <=> 5-Methylhex-4-enoyl-CoA + Acetyl-CoA (R08091, EC 2.3.1.16). Catalysed by acetyl-CoA acyltransferase: fadA.
- (2E)-5-Methylhexa-2,4-dienoyl-CoA <=> 3-Hydroxy-5-methylhex-4-enoyl-CoA. (2E)-5-Methylhexa-2,4-dienoyl-CoA + H2O <=> 3-Hydroxy-5-methylhex-4-enoyl-CoA (R08093, EC 4.2.1.17). Catalysed by enoyl-CoA hydratase: IOD65_00280, IOD65_14100; 3-hydroxyacyl-CoA dehydrogenase / enoyl-CoA hydratase / 3-hydroxybutyryl-CoA epimerase / enoyl-CoA isomerase: fadB.
- 3-Hydroxy-5-methylhex-4-enoyl-CoA <=> 5-Methyl-3-oxo-4-hexenoyl-CoA. 3-Hydroxy-5-methylhex-4-enoyl-CoA + NAD+ <=> 5-Methyl-3-oxo-4-hexenoyl-CoA + NADH + H+ (R08094, EC 1.1.1.35). Catalysed by 3-hydroxyacyl-CoA dehydrogenase / enoyl-CoA hydratase / 3-hydroxybutyryl-CoA epimerase / enoyl-CoA isomerase: fadB.
- 5-Methyl-3-oxo-4-hexenoyl-CoA <=> 3-Methylcrotonyl-CoA. 5-Methyl-3-oxo-4-hexenoyl-CoA + CoA <=> 3-Methylcrotonyl-CoA + Acetyl-CoA (R08095, EC 2.3.1.16). Catalysed by acetyl-CoA acyltransferase: fadA.
- 2-Aminoethylphosphonate <=> Phosphonoacetaldehyde. 2-Aminoethylphosphonate + Pyruvate <=> Phosphonoacetaldehyde + L-Alanine (R04152, EC 2.6.1.37). Catalysed by 2-aminoethylphosphonate-pyruvate transaminase: phnW (IOD65_12245).
- O-Phospho-L-serine <=> 3-Phosphonooxypyruvate. O-Phospho-L-serine + 2-Oxoglutarate <=> 3-Phosphonooxypyruvate + L-Glutamate (R04173, EC 2.6.1.52). Catalysed by phosphoserine aminotransferase: serC (IOD65_05685).
- 2,3,4,5-Tetrahydrodipicolinate <=> (2S,4S)-4-Hydroxy-2,3,4,5-tetrahydrodipicolinate. 2,3,4,5-Tetrahydrodipicolinate + NAD+ + H2O <=> (2S,4S)-4-Hydroxy-2,3,4,5-tetrahydrodipicolinate + NADH + H+ (R04198, EC 1.17.1.8). Catalysed by 4-hydroxy-tetrahydrodipicolinate reductase: dapB (IOD65_01155).
- 2,3,4,5-Tetrahydrodipicolinate <=> (2S,4S)-4-Hydroxy-2,3,4,5-tetrahydrodipicolinate. 2,3,4,5-Tetrahydrodipicolinate + NADP+ + H2O <=> (2S,4S)-4-Hydroxy-2,3,4,5-tetrahydrodipicolinate + NADPH + H+ (R04199, EC 1.17.1.8). Catalysed by 4-hydroxy-tetrahydrodipicolinate reductase: dapB.
- 2,3,4,5-Tetrahydrodipicolinate <=> N-Succinyl-2-L-amino-6-oxoheptanedioate. Succinyl-CoA + 2,3,4,5-Tetrahydrodipicolinate + H2O <=> CoA + N-Succinyl-2-L-amino-6-oxoheptanedioate (R04365, EC 2.3.1.117). Catalysed by 2,3,4,5-tetrahydropyridine-2,6-dicarboxylate N-succinyltransferase: dapD (IOD65_05905).
- trans-3-Chloro-2-propene-1-ol <=> trans-3-Chloroallyl aldehyde. trans-3-Chloro-2-propene-1-ol + NAD+ <=> trans-3-Chloroallyl aldehyde + NADH + H+ (R05233, EC 1.1.1.1). Catalysed by alcohol dehydrogenase: IOD65_08315.
- cis-3-Chloro-2-propene-1-ol <=> cis-3-Chloroallyl aldehyde. cis-3-Chloro-2-propene-1-ol + NAD+ <=> cis-3-Chloroallyl aldehyde + NADH + H+ (R05234, EC 1.1.1.1). Catalysed by alcohol dehydrogenase: IOD65_08315.
- Benzoylacetyl-CoA <=> Benzoyl-CoA. Benzoylacetyl-CoA + CoA <=> Benzoyl-CoA + Acetyl-CoA (R05506, EC 2.3.1.16). Catalysed by acetyl-CoA acyltransferase: fadA.
- 4-Chlorocatechol <=> 3-Chloro-cis,cis-muconate. 4-Chlorocatechol + Oxygen <=> 3-Chloro-cis,cis-muconate (R04258, EC 1.13.11.1). Catalysed by catechol 1,2-dioxygenase: catA.
- 1-Hydroxy-2-naphthoate <=> Naphthalene-1,2-diol. 1-Hydroxy-2-naphthoate + NADH + H+ + Oxygen <=> Naphthalene-1,2-diol + CO2 + NAD+ + H2O (R05632, EC 1.14.13.1). Catalysed by salicylate hydroxylase: salA.
- (4S,7R)-4-Isopropenyl-7-methyl-2-oxo-oxepanone <=> (3S)-6-Hydroxy-3-isopropenyl-heptanoate. (4S,7R)-4-Isopropenyl-7-methyl-2-oxo-oxepanone + H2O <=> (3S)-6-Hydroxy-3-isopropenyl-heptanoate (R06392, EC 3.1.1.83). Catalysed by epsilon-lactone hydrolase: IOD65_14190.
- 3-Methylsalicylate <=> 2,3-Dihydroxytoluene. 3-Methylsalicylate + Oxygen + NADH + H+ <=> 2,3-Dihydroxytoluene + NAD+ + CO2 + H2O (R06915, EC 1.14.13.1). Catalysed by salicylate hydroxylase: salA.
- 1-Hydroxymethylnaphthalene <=> 1-Naphthaldehyde. 1-Hydroxymethylnaphthalene + NAD+ <=> 1-Naphthaldehyde + NADH + H+ (R06917, EC 1.1.1.1). Catalysed by alcohol dehydrogenase: IOD65_08315.
- (2-Naphthyl)methanol <=> 2-Naphthaldehyde. (2-Naphthyl)methanol + NAD+ <=> 2-Naphthaldehyde + NADH + H+ (R06927, EC 1.1.1.1). Catalysed by alcohol dehydrogenase: IOD65_08315.
- 4-Hydroxymethylsalicylate <=> 4-Hydroxymethylcatechol. 4-Hydroxymethylsalicylate + Oxygen + NADH + H+ <=> 4-Hydroxymethylcatechol + NAD+ + H2O + CO2 (R06936, EC 1.14.13.1). Catalysed by salicylate hydroxylase: salA.
- 4-Methylsalicylate <=> 4-Methylcatechol. 4-Methylsalicylate + Oxygen + NADH + H+ <=> 4-Methylcatechol + NAD+ + H2O + CO2 (R06939, EC 1.14.13.1). Catalysed by salicylate hydroxylase: salA.
- Trinitrotoluene <=> 4-Hydroxylamino-2,6-dinitrotoluene. Trinitrotoluene + 2 NADPH + 2 H+ <=> 4-Hydroxylamino-2,6-dinitrotoluene + 2 NADP+ + H2O (R08014, EC 1.-.-.-). Catalysed by nitroreductase / dihydropteridine reductase: nfsB (IOD65_07960).
- Trinitrotoluene <=> 4-Hydroxylamino-2,6-dinitrotoluene. Trinitrotoluene + 2 NADH + 2 H+ <=> 4-Hydroxylamino-2,6-dinitrotoluene + 2 NAD+ + H2O (R08017, EC 1.-.-.-). Catalysed by nitroreductase / dihydropteridine reductase: nfsB.
- Trinitrotoluene <=> 2-Hydroxylamino-4,6-dinitrotoluene. Trinitrotoluene + 2 NADH + 2 H+ <=> 2-Hydroxylamino-4,6-dinitrotoluene + 2 NAD+ + H2O (R08042, EC 1.-.-.-). Catalysed by nitroreductase / dihydropteridine reductase: nfsB.
- Links (R)-(+)-Citronellal and Citronellate. (R)-(+)-Citronellal + NAD+ + H2O <=> Citronellate + NADH + H+ (R08087, EC 1.2.1.-). Catalysed by citronellol/citronellal dehydrogenase: IOD65_03460.
- Links (S)-(-)-Citronellal and Citronellate. (S)-(-)-Citronellal + NAD+ + H2O <=> Citronellate + NADH + H+ (R08096, EC 1.2.1.-). Catalysed by citronellol/citronellal dehydrogenase: IOD65_03460.
- 2-Fluorobenzoate <=> 2-Fluorocyclohexadiene-cis,cis-1,2-diol-1-carboxylate. 2-Fluorobenzoate + NADH + H+ + Oxygen <=> 2-Fluorocyclohexadiene-cis,cis-1,2-diol-1-carboxylate + NAD+ (R08100, EC 1.14.12.10). Catalysed by benzoate/toluate 1,2-dioxygenase subunit alpha: benA; benzoate/toluate 1,2-dioxygenase subunit beta: benB; benzoate/toluate 1,2-dioxygenase reductase component: IOD65_13155.
- 2-Fluorobenzoate <=> 6-Fluorocyclohexadiene-cis,cis-1,2-diol-1-carboxylate. 2-Fluorobenzoate + NADH + H+ + Oxygen <=> 6-Fluorocyclohexadiene-cis,cis-1,2-diol-1-carboxylate + NAD+ (R08101, EC 1.14.12.10). Catalysed by benzoate/toluate 1,2-dioxygenase subunit alpha: benA; benzoate/toluate 1,2-dioxygenase subunit beta: benB; benzoate/toluate 1,2-dioxygenase reductase component: IOD65_13155.
- 3-Fluorocatechol <=> 2-Fluoro-cis,cis-muconate. 3-Fluorocatechol + Oxygen <=> 2-Fluoro-cis,cis-muconate (R08114, EC 1.13.11.1). Catalysed by catechol 1,2-dioxygenase: catA.
- 4-Fluorocatechol <=> 3-Fluoro-cis,cis-muconate. 4-Fluorocatechol + Oxygen <=> 3-Fluoro-cis,cis-muconate (R08115, EC 1.13.11.1). Catalysed by catechol 1,2-dioxygenase: catA.
- 3-Fluorobenzoate <=> 3-Fluorocyclohexadiene-cis,cis-1,2-diol-1-carboxylate. 3-Fluorobenzoate + NADH + Oxygen + H+ <=> 3-Fluorocyclohexadiene-cis,cis-1,2-diol-1-carboxylate + NAD+ (R08108, EC 1.14.12.10). Catalysed by benzoate/toluate 1,2-dioxygenase subunit alpha: benA; benzoate/toluate 1,2-dioxygenase subunit beta: benB; benzoate/toluate 1,2-dioxygenase reductase component: IOD65_13155.
- 3-Fluorocyclohexadiene-cis,cis-1,2-diol-1-carboxylate <=> 3-Fluorocatechol. 3-Fluorocyclohexadiene-cis,cis-1,2-diol-1-carboxylate + NAD+ <=> 3-Fluorocatechol + NADH + CO2 + H+ (R08111, EC 1.3.1.25). Catalysed by dihydroxycyclohexadiene carboxylate dehydrogenase: IOD65_13160.
- 3-Fluorobenzoate <=> 5-Fluorocyclohexadiene-cis,cis-1,2-diol-1-carboxylate. 3-Fluorobenzoate + NADH + H+ + Oxygen <=> 5-Fluorocyclohexadiene-cis,cis-1,2-diol-1-carboxylate + NAD+ (R08109, EC 1.14.12.10). Catalysed by benzoate/toluate 1,2-dioxygenase subunit alpha: benA; benzoate/toluate 1,2-dioxygenase subunit beta: benB; benzoate/toluate 1,2-dioxygenase reductase component: IOD65_13155.
- 5-Fluorocyclohexadiene-cis,cis-1,2-diol-1-carboxylate <=> 4-Fluorocatechol. 5-Fluorocyclohexadiene-cis,cis-1,2-diol-1-carboxylate + NAD+ <=> 4-Fluorocatechol + NADH + CO2 + H+ (R08112, EC 1.3.1.25). Catalysed by dihydroxycyclohexadiene carboxylate dehydrogenase: IOD65_13160.
- 4-Fluorobenzoate <=> 4-Fluorocyclohexadiene-cis,cis-1,2-diol-1-carboxylate. 4-Fluorobenzoate + NADH + H+ + Oxygen <=> 4-Fluorocyclohexadiene-cis,cis-1,2-diol-1-carboxylate + NAD+ (R08110, EC 1.14.12.10). Catalysed by benzoate/toluate 1,2-dioxygenase subunit alpha: benA; benzoate/toluate 1,2-dioxygenase subunit beta: benB; benzoate/toluate 1,2-dioxygenase reductase component: IOD65_13155.
- 4-Fluorocyclohexadiene-cis,cis-1,2-diol-1-carboxylate <=> 4-Fluorocatechol. 4-Fluorocyclohexadiene-cis,cis-1,2-diol-1-carboxylate + NAD+ <=> 4-Fluorocatechol + NADH + CO2 + H+ (R08113, EC 1.3.1.25). Catalysed by dihydroxycyclohexadiene carboxylate dehydrogenase: IOD65_13160.
- Tetrachlorocatechol <=> Tetrachloro-cis,cis-muconate. Tetrachlorocatechol + Oxygen <=> Tetrachloro-cis,cis-muconate (R09134, EC 1.13.11.1). Catalysed by catechol 1,2-dioxygenase: catA.
- (R)-Lactate <=> Methylglyoxal. (R)-Lactate <=> Methylglyoxal + H2O (R09796, EC 4.2.1.130). Catalysed by D-lactate dehydratase / protein deglycase: hchA (IOD65_04565).
- Links beta-Citronellol and (R)-(+)-Citronellal. beta-Citronellol + NAD+ <=> (R)-(+)-Citronellal + NADH + H+ (R10125, EC 1.1.1.-). Catalysed by citronellol/citronellal dehydrogenase: IOD65_03460.
- Links (-)-Citronellol and (S)-(-)-Citronellal. (-)-Citronellol + NAD+ <=> (S)-(-)-Citronellal + NADH + H+ (R10126, EC 1.1.1.-). Catalysed by citronellol/citronellal dehydrogenase: IOD65_03460.
- Methanesulfonic acid <=> Sulfite. Methanesulfonic acid + Reduced FMN + Oxygen <=> FMN + Sulfite + H2O + Formaldehyde (R10206, EC 1.14.14.34, 1.14.14.5). Catalysed by alkanesulfonate monooxygenase: ssuD (IOD65_00710).
- 3,24-Dioxocholest-4-en-26-oyl-CoA <=> 3-Oxochol-4-en-24-oyl-CoA. 3,24-Dioxocholest-4-en-26-oyl-CoA + CoA <=> 3-Oxochol-4-en-24-oyl-CoA + Propanoyl-CoA (R13467, EC 2.3.1.16). Catalysed by acetyl-CoA acyltransferase: fadA.
- 3,22-Dioxochol-4-en-24-oyl-CoA <=> 3-Oxopregnene-20-carboxyl-CoA. 3,22-Dioxochol-4-en-24-oyl-CoA + CoA <=> 3-Oxopregnene-20-carboxyl-CoA + Acetyl-CoA (R13471, EC 2.3.1.16). Catalysed by acetyl-CoA acyltransferase: fadA.
- 3-[(3aS,4S,5R,7aS)-5-Hydroxy-7a-methyl-1-oxooctahydro-1H-inden-4-yl]-3-oxopropanoyl-CoA <=> (3aS,4S,5R,7aS)-5-Hydroxy-7a-methyl-1-oxooctahydro-1H-indene-4-carboxyl-CoA + Acetyl-CoA. 3-[(3aS,4S,5R,7aS)-5-Hydroxy-7a-methyl-1-oxooctahydro-1H-inden-4-yl]-3-oxopropanoyl-CoA + CoA <=> (3aS,4S,5R,7aS)-5-Hydroxy-7a-methyl-1-oxooctahydro-1H-indene-4-carboxyl-CoA + Acetyl-CoA (R13479, EC 2.3.1.16). Catalysed by acetyl-CoA acyltransferase: fadA.
- 9-Carboxy-6-methyl-3,7-dioxononanoyl-CoA <=> 7-Carboxy-4-methyl-5-oxoheptanoyl-CoA. 9-Carboxy-6-methyl-3,7-dioxononanoyl-CoA + CoA <=> 7-Carboxy-4-methyl-5-oxoheptanoyl-CoA + Acetyl-CoA (R13483, EC 2.3.1.16). Catalysed by acetyl-CoA acyltransferase: fadA.

Other genes on the map:
- sfnG (IOD65_01895): dimethylsulfone monooxygenase [K17228; EC 1.14.14.35]

Modules complete in this genome:
- Pentose phosphate pathway, non-oxidative phase, fructose-6P => ribose-5P (M00007)
- Benzoate degradation, benzoate => catechol / methylbenzoate => methylcatechol (M00551)
- Catechol ortho-cleavage, catechol => 3-oxoadipate (M00568)
- Phosphate acetyltransferase-acetate kinase pathway, acetyl-CoA => acetate (M00579)
- Methylcitrate cycle (M00982)
